# Aminoacyl-tRNA biosynthesis - Treponema pallidum Fribourg-Blanc
KEGG pathway tpb00970
Organism: Treponema pallidum Fribourg-Blanc (Prokaryotes > Bacteria > Spirochaetota > Treponema)
Derived from the reference map by orthology, which does not show that the pathway is active here.
Class: Genetic Information Processing > Translation

Reactions
  L-Tyrosine => L-Tyrosyl-tRNA(Tyr). ATP + L-Tyrosine + tRNA(Tyr) <=> AMP + Diphosphate + L-Tyrosyl-tRNA(Tyr) (R02918, EC 6.1.1.1). Catalysed by tyrosyl-tRNA synthetase: tyrS (TPFB_0834).
  L-Alanine => L-Alanyl-tRNA. ATP + L-Alanine + tRNA(Ala) <=> AMP + Diphosphate + L-Alanyl-tRNA (R03038, EC 6.1.1.7). Catalysed by alanyl-tRNA synthetase: alaS (TPFB_1017).
  L-Arginine => L-Arginyl-tRNA(Arg). ATP + L-Arginine + tRNA(Arg) <=> AMP + Diphosphate + L-Arginyl-tRNA(Arg) (R03646, EC 6.1.1.19). Catalysed by arginyl-tRNA synthetase: argS (TPFB_0831).
  L-Asparagine => L-Asparaginyl-tRNA(Asn). ATP + L-Asparagine + tRNA(Asn) <=> AMP + Diphosphate + L-Asparaginyl-tRNA(Asn) (R03648, EC 6.1.1.22). Catalysed by asparaginyl-tRNA synthetase: asnS (TPFB_0609).
  L-Asparaginyl-tRNA(Asn) => L-Aspartyl-tRNA(Asn). L-Asparaginyl-tRNA(Asn) + L-Glutamate + Orthophosphate + ADP <=> L-Aspartyl-tRNA(Asn) + L-Glutamine + ATP + H2O (R04212, EC 6.3.5.6). Catalysed by aspartyl-tRNA(Asn)/glutamyl-tRNA(Gln) amidotransferase subunit A: gatA (TPFB_1020); aspartyl-tRNA(Asn)/glutamyl-tRNA(Gln) amidotransferase subunit B: gatB (TPFB_1021); aspartyl-tRNA(Asn)/glutamyl-tRNA(Gln) amidotransferase subunit C: gatC (TPFB_1019).
  L-Cysteine => L-Cysteinyl-tRNA(Cys). ATP + L-Cysteine + tRNA(Cys) <=> AMP + Diphosphate + L-Cysteinyl-tRNA(Cys) (R03650, EC 6.1.1.16). Catalysed by cysteinyl-tRNA synthetase: cysS (TPFB_0091).
  Glutaminyl-tRNA => L-Glutamyl-tRNA(Gln). Glutaminyl-tRNA + L-Glutamate + Orthophosphate + ADP <=> L-Glutamyl-tRNA(Gln) + L-Glutamine + ATP + H2O (R03905, EC 6.3.5.7). Catalysed by aspartyl-tRNA(Asn)/glutamyl-tRNA(Gln) amidotransferase subunit A: gatA; aspartyl-tRNA(Asn)/glutamyl-tRNA(Gln) amidotransferase subunit B: gatB; aspartyl-tRNA(Asn)/glutamyl-tRNA(Gln) amidotransferase subunit C: gatC.
  Glycine => Glycyl-tRNA(Gly). ATP + Glycine + tRNA(Gly) <=> AMP + Diphosphate + Glycyl-tRNA(Gly) (R03654, EC 6.1.1.14). Catalysed by glycyl-tRNA synthetase: glyS (TPFB_0672).
  L-Histidine => L-Histidyl-tRNA(His). ATP + L-Histidine + tRNA(His) <=> AMP + Diphosphate + L-Histidyl-tRNA(His) (R03655, EC 6.1.1.21). Catalysed by histidyl-tRNA synthetase: hisS (TPFB_0641).
  L-Isoleucine => L-Isoleucyl-tRNA(Ile). ATP + L-Isoleucine + tRNA(Ile) <=> AMP + Diphosphate + L-Isoleucyl-tRNA(Ile) (R03656, EC 6.1.1.5). Catalysed by isoleucyl-tRNA synthetase: ileS (TPFB_0452).
  L-Leucine => L-Leucyl-tRNA. ATP + L-Leucine + tRNA(Leu) <=> AMP + Diphosphate + L-Leucyl-tRNA (R03657, EC 6.1.1.4). Catalysed by leucyl-tRNA synthetase: leuS (TPFB_0586).
  L-Lysine => L-Lysyl-tRNA. ATP + L-Lysine + tRNA(Lys) <=> AMP + Diphosphate + L-Lysyl-tRNA (R03658, EC 6.1.1.6). Catalysed by lysyl-tRNA synthetase, class I: lysS1 (TPFB_0644).
  L-Methionine => L-Methionyl-tRNA. ATP + L-Methionine + tRNA(Met) <=> AMP + Diphosphate + L-Methionyl-tRNA (R03659, EC 6.1.1.10). Catalysed by methionyl-tRNA synthetase: metG (TPFB_0798).
  L-Methionyl-tRNA + 10-Formyltetrahydrofolate <=> Tetrahydrofolate + N-Formylmethionyl-tRNA (R03940, EC 2.1.2.9). Catalysed by methionyl-tRNA formyltransferase: fmt (TPFB_0756).
  L-Phenylalanine => L-Phenylalanyl-tRNA(Phe). ATP + L-Phenylalanine + tRNA(Phe) <=> AMP + Diphosphate + L-Phenylalanyl-tRNA(Phe) (R03660, EC 6.1.1.20). Catalysed by phenylalanyl-tRNA synthetase alpha chain: pheS (TPFB_0973); phenylalanyl-tRNA synthetase beta chain: pheT (TPFB_0015).
  L-Proline => L-Prolyl-tRNA(Pro). ATP + L-Proline + tRNA(Pro) <=> AMP + Diphosphate + L-Prolyl-tRNA(Pro) (R03661, EC 6.1.1.15). Catalysed by prolyl-tRNA synthetase: proS (TPFB_0160).
  L-Serine => L-Seryl-tRNA(Ser). ATP + L-Serine + tRNA(Ser) <=> AMP + Diphosphate + L-Seryl-tRNA(Ser) (R03662, EC 6.1.1.11). Catalysed by seryl-tRNA synthetase: serS (TPFB_0647).
  L-Threonine => L-Threonyl-tRNA(Thr). ATP + L-Threonine + tRNA(Thr) <=> AMP + Diphosphate + L-Threonyl-tRNA(Thr) (R03663, EC 6.1.1.3). Catalysed by threonyl-tRNA synthetase: thrS (TPFB_0837).
  L-Tryptophan => L-Tryptophanyl-tRNA(Trp). ATP + L-Tryptophan + tRNA(Trp) <=> AMP + Diphosphate + L-Tryptophanyl-tRNA(Trp) (R03664, EC 6.1.1.2). Catalysed by tryptophanyl-tRNA synthetase: trpS (TPFB_0632).
  L-Valine => L-Valyl-tRNA(Val). ATP + L-Valine + tRNA(Val) <=> AMP + Diphosphate + L-Valyl-tRNA(Val) (R03665, EC 6.1.1.9). Catalysed by valyl-tRNA synthetase: valS (TPFB_1035).
  L-Aspartate => L-Aspartyl-tRNA(Asp). tRNA(Asp) + L-Aspartate + ATP <=> L-Aspartyl-tRNA(Asp) + Diphosphate + AMP (R05577, EC 6.1.1.12). Catalysed by aspartyl-tRNA synthetase: aspS (TPFB_0985).
  L-Glutamate => L-Glutamyl-tRNA(Glu). tRNA(Glu) + L-Glutamate + ATP <=> L-Glutamyl-tRNA(Glu) + Diphosphate + AMP (R05578, EC 6.1.1.17). Catalysed by glutamyl-tRNA synthetase: gltX (TPFB_0673).
  L-Serine => L-Seryl-tRNA(Sec). ATP + L-Serine + tRNA(Sec) <=> AMP + Diphosphate + L-Seryl-tRNA(Sec) (R08218, EC 6.1.1.11). Catalysed by seryl-tRNA synthetase: serS.

Other genes on the map
  TPFB_t0012: tRNA-Ile [K14218]
  TPFB_t0041: tRNA-Ala [K14218]
  TPFB_t0045: tRNA-Ala [K14218]
  TPFB_t0003: tRNA-Arg [K14219]
  TPFB_t0026: tRNA-Arg [K14219]
  TPFB_t0030: tRNA-Arg [K14219]
  TPFB_t0031: tRNA-Arg [K14219]
  TPFB_t0035: tRNA-Arg [K14219]
  TPFB_t0024: tRNA-Asn [K14220]
  TPFB_t0028: tRNA-Asp [K14221]
  TPFB_t0025: tRNA-Cys [K14222]
  TPFB_t0006: tRNA-Gln [K14223]
  TPFB_t0018: tRNA-Gln [K14223]
  TPFB_t0007: tRNA-Glu [K14224]
  TPFB_t0008: tRNA-Glu [K14224]
  TPFB_t0017: tRNA-Gly [K14225]
  TPFB_t0023: tRNA-Gly [K14225]
  TPFB_t0032: tRNA-His [K14226]
  TPFB_t0015: tRNA-Ala [K14227]
  TPFB_t0010: tRNA-Leu [K14228]
  TPFB_t0016: tRNA-Leu [K14228]
  TPFB_t0022: tRNA-Leu [K14228]
  TPFB_t0040: tRNA-Leu [K14228]
  TPFB_t0044: tRNA-Leu [K14228]
  TPFB_t0021: tRNA-Lys [K14229]
  TPFB_t0039: tRNA-Lys [K14229]
  TPFB_t0011: tRNA-Met [K14230]
  TPFB_t0029: tRNA-Met [K14230]
  TPFB_t0037: tRNA-Met [K14230]
  TPFB_t0033: tRNA-Phe [K14231]
  TPFB_t0027: tRNA-Pro [K14232]
  TPFB_t0034: tRNA-Pro [K14232]
  TPFB_t0038: tRNA-Pro [K14232]
  TPFB_t0001: tRNA-Ser [K14233]
  TPFB_t0002: tRNA-Ser [K14233]
  TPFB_t0004: tRNA-Ser [K14233]
  TPFB_t0005: tRNA-Ser [K14233]
  TPFB_t0013: tRNA-Thr [K14234]
  TPFB_t0019: tRNA-Thr [K14234]
  TPFB_t0042: tRNA-Thr [K14234]
  TPFB_t0014: tRNA-Trp [K14235]
  TPFB_t0020: tRNA-Tyr [K14236]
  TPFB_t0009: tRNA-Val [K14237]
  TPFB_t0036: tRNA-Val [K14237]
  TPFB_t0043: tRNA-Val [K14237]
